Path2Models BMID000000140392: Reactions with no subsystem (part 4 of 4)
Organism: Desulfomicrobium baculatum (strain DSM 4028 / VKM B-1378)
571 reactions and 445 genes.

440. MNXR37777_i
   4 H2O + 5 elemental sulfur + dioxygen <=> 3 H(+) + trioxidosulfanidosulfate(1-) + HSO(3)(-) + 2 hydrogen sulfide  (intracellular)
   Genes: MetaCyc_GI50_1205_MONOMER

441. rubredoxin:superoxide oxidoreductase (MNXR19249_i), EC 1.15.1.2
   2 H(+) + superoxide + a reduced rubredoxin <=> hydrogen peroxide + an oxidized rubredoxin  (intracellular)
   Genes: MetaCyc_GI50_2562_MONOMER
   KEGG R05743

442. MNXR22557_i
   pyruvate + hydroxylamine <=> H2O + pyruvate oxime  (intracellular)

443. MNXR61623_i, EC 2.8.3.9
   acetoacetate + butanoyl-CoA <=> butyrate + acetoacetyl-CoA  (intracellular)

444. MNXR10776_i, EC 3.1.1.13, 3.1.1.2, 3.1.1.3
   H(+) + butyrate + 1,2-dibutyrin <=> tributyrin + H2O  (intracellular)
   Genes: MetaCyc_GI50_2785_MONOMER

445. MNXR61879_i, EC 2.3.1.109
   H(+) + CoA + N(2)-(3-carboxylatopropionyl)-L-arginine(1-) <=> L-argininium(1+) + succinyl-CoA  (intracellular)

446. Itaconate:CoA ligase (GDP-forming) (MNXR55661_i), EC 6.2.1.4
   H(+) + CoA + itaconate(2-) + GTP <=> itaconyl-CoA(5-) + GDP(2-) + phosphate  (intracellular)
   Genes: MetaCyc_GI50_1878_MONOMER
   KEGG R02405

447. MNXR55552_i, EC 2.7.6.5
   H(+) + guanosine 3',5'-bis(diphosphate) + AMP <=> ATP + GDP(2-)  (intracellular)
   Genes: MetaCyc_GI50_449_MONOMER

448. MNXR63988_i, EC 1.17.4.-
   H2O + dGDP + an oxidized NrdH glutaredoxin-like protein <=> GDP(2-) + a reduced NrdH glutaredoxin-like protein  (intracellular)

449. MNXR63987_i, EC 1.17.4.-
   H2O + dADP + an oxidized NrdH glutaredoxin-like protein <=> ADP + a reduced NrdH glutaredoxin-like protein  (intracellular)

450. MNXR63986_i, EC 1.17.4.-
   UDP + a reduced NrdH glutaredoxin-like protein <=> H2O + dUDP + an oxidized NrdH glutaredoxin-like protein  (intracellular)

451. MNXR62119_i, EC 1.17.4.-
   CDP + an oxidized NrdH glutaredoxin-like protein <=> H2O + dCDP + a reduced NrdH glutaredoxin-like protein  (intracellular)

452. MNXR444_i, EC 4.2.1.3
   H2O + cis-aconitate(3-) <=> D-threo-isocitrate(3-)  (intracellular)
   Genes: MetaCyc_GI50_3259_MONOMER

453. RXN-14047
   citrate <=> D-threo-isocitrate(3-)  (intracellular)
   Genes: MetaCyc_GI50_3259_MONOMER

454. MNXR22733_i, EC 3.5.4.9
   5,10-methenyl-tetrahydropteroyl-[γ-Glu](n) + H2O <=> an N10-formyl-tetrahydrofolate  (intracellular)
   Genes: MetaCyc_GI50_3289_MONOMER

455. MNXR22800_i
   2 a biotinylated [BCCP monomer] <=> a biotinylated [BCCP dimer]  (intracellular)

456. MNXR62631_i, EC 3.1.1.3
   H2O + a dietary all-trans-retinyl ester <=> oleate + all-trans-retinol  (intracellular)
   Genes: MetaCyc_GI50_2785_MONOMER

457. citrate hydroxymutase (MNXR30608_i), EC 4.2.1.3
   isocitrate(3-) <=> citrate  (intracellular)
   Genes: Dbac_3193
   KEGG R01324

458. 3-isopropylmalate dehydratase (MNXR6217_i), EC 4.2.1.33
   (2S)-2-isopropylmalate(2-) <=> (2R,3S)-3-isopropylmalate(2-)  (intracellular)
   Genes: Dbac_1742 or Dbac_1741 or MetaCyc_GI50_1783_MONOMER or MetaCyc_GI50_1784_MONOMER
   KEGG R10170

459. aryl-sulfate sulfohydrolase (MNXR59230_i), EC 3.1.6.1
   H(+) + phenol + sulfate <=> aryl sulfate + H2O  (intracellular)
   Genes: MetaCyc_GI50_1117_MONOMER or MetaCyc_GI50_1188_MONOMER or MetaCyc_GI50_1974_MONOMER
   KEGG R01243

460. MNXR62919_i, EC 3.1.3.27
   H2O + phosphatidylglycerophosphate (1-octadecenoyl(9Z), 2-palmitoyl) <=> phosphate + 1-18:1-2-16:0-phosphatidylglycerol  (intracellular)
   Genes: MetaCyc_GI50_582_MONOMER

461. MNXR48354_i, EC 5.4.99.12
   a tRNA pseudouridine38-40 <=> a tRNA uridine38-40  (intracellular)
   Genes: MetaCyc_GI50_2466_MONOMER or MetaCyc_GI50_2296_MONOMER

462. MNXR62348_i, EC 3.4.16.4
   a peptidoglycan dimer (meso-diaminopimelate containing) + 2 H2O <=> a peptidoglycan with D,D cross-links (meso-diaminopimelate containing) + 2 D-alanine zwitterion + Undecaprenyl diphosphate  (intracellular)
   Genes: MetaCyc_GI50_869_MONOMER

463. MNXR62278_i, EC 3.4.16.4
   H(+) + a peptidoglycan with D,D cross-link (S. aureus) + 4 D-alanine zwitterion + Undecaprenyl diphosphate <=> 2 a peptidoglycan dimer (S. aureus) + 3 H2O  (intracellular)
   Genes: MetaCyc_GI50_869_MONOMER

464. MNXR62347_i, EC 2.4.1.129
   H(+) + a peptidoglycan dimer (S. aureus) + Undecaprenyl diphosphate <=> 2 undecaprenyldiphospho-N-acetyl-(N-acetylglucosaminyl)muramoyl-L-alanyl-D-isoglutaminyl-(glycyl)5-L-lysyl-D-alanyl-D-alanine  (intracellular)
   Genes: MetaCyc_GI50_2661_MONOMER or MetaCyc_GI50_3281_MONOMER or MetaCyc_GI50_3425_MONOMER

465. MNXR19851_i, EC 3.4.16.4
   D-alanine zwitterion + a N-acetylglucosamine--N-acetylmuramyl-(tetrapeptide) pyrophosphoryl-undecaprenol <=> a lipid II + H2O  (intracellular)
   Genes: MetaCyc_GI50_869_MONOMER

466. MNXR62358_i, EC 3.4.16.4
   H(+) + a peptidoglycan with D,D cross-link (E. faecium) + 4 D-alanine zwitterion + Undecaprenyl diphosphate <=> 2 a peptidoglycan dimer (E. faeciums) + 3 H2O  (intracellular)
   Genes: MetaCyc_GI50_869_MONOMER

467. MNXR62357_i, EC 2.4.1.129
   H(+) + a peptidoglycan dimer (E. faeciums) + Undecaprenyl diphosphate <=> 2 N-acetylmuramoyl-L-alanyl-D-isoglutaminyl-N-(β-D-asparaginyl)-L-lysyl-D-alanyl-D-alanine-diphosphoundecaprenyl-N-acetylglucosamine  (intracellular)
   Genes: MetaCyc_GI50_2661_MONOMER or MetaCyc_GI50_3281_MONOMER or MetaCyc_GI50_3425_MONOMER

468. MNXR21182_i
   4 H2O + 2 a peptidoglycan dimer (mycobacteria) <=> H(+) + a peptidoglycan with D,D cross-links (mycobacteria) + 4 D-alanine zwitterion + ω, mono-trans,octa-cis-decaprenyl diphosphate  (intracellular)
   Genes: MetaCyc_GI50_3281_MONOMER

469. MNXR21372_i, EC 2.4.1.-
   H(+) + ω, mono-trans,octa-cis-decaprenyl diphosphate + a peptidoglycan dimer (mycobacteria) <=> 2 N-acetylglucosamine--N-acetylmuramyl-(pentapeptide) pyrophosphoryl-decaprenol  (intracellular)

470. MNXR21181_i
   4 H2O + 2 a peptidoglycan dimer (mycobacteria) <=> H(+) + a peptidoglycan with L,D cross-links (mycobacteria) + 4 D-alanine zwitterion + ω, mono-trans,octa-cis-decaprenyl diphosphate  (intracellular)

471. MNXR61525_i, EC 2.4.1.129
   undecaprenyldiphosphonato-N-acetyl-(N-acetylglucosaminyl)muramoyl-L-alanyl-gamma-D-glutamyl-L-lysyl-D-alanyl-D-alanine + peptidoglycan <=> peptidoglycan + Undecaprenyl diphosphate  (intracellular)
   Genes: MetaCyc_GI50_2661_MONOMER or MetaCyc_GI50_3281_MONOMER or MetaCyc_GI50_3425_MONOMER

472. MNXR61806_i, EC 3.4.24.32, 3.5.1.28
   H2O + peptidoglycan <=> N-acetylmuramate + a peptide  (intracellular)
   Genes: MetaCyc_GI50_2893_MONOMER

473. MNXR61786_i, EC 3.4.21.89
   H2O + a peptide with a leader sequence <=> a leader sequence + a peptide  (intracellular)
   Genes: MetaCyc_GI50_3235_MONOMER

474. MNXR61742_i, EC 3.4.11.15, 3.4.11.20, 3.4.11.21, 3.4.11.3, 3.4.11.6, 3.4.18.1, 3.4.21.-, 3.4.21.1, 3.4.21.10, 3.4.21.100, 3.4.21.102, 3.4.21.103, 3.4.21.106, 3.4.21.107, 3.4.21.108, 3.4.21.109, 3.4.21.112, 3.4.21.117, 3.4.21.118, 3.4.21.12, 3.4.21.19, 3.4.21.2, 3.4.21.20, 3.4.21.25, 3.4.21.26, 3.4.21.3, 3.4.21.34, 3.4.21.35, 3.4.21.36, 3.4.21.37, 3.4.21.39, 3.4.21.4, 3.4.21.48, 3.4.21.49, 3.4.21.50, 3.4.21.53, 3.4.21.57, 3.4.21.59, 3.4.21.61, 3.4.21.62, 3.4.21.63, 3.4.21.64, 3.4.21.65, 3.4.21.66, 3.4.21.67, 3.4.21.70, 3.4.21.71, 3.4.21.76, 3.4.21.78, 3.4.21.79, 3.4.21.80, 3.4.21.81, 3.4.21.82, 3.4.21.90, 3.4.21.91, 3.4.21.92, 3.4.21.93, 3.4.21.94, 3.4.21.96, 3.4.21.97, 3.4.21.99, 3.4.22.1, 3.4.22.10, 3.4.22.15, 3.4.22.16, 3.4.22.2, 3.4.22.25, 3.4.22.27, 3.4.22.3, 3.4.22.30, 3.4.22.31, 3.4.22.32, 3.4.22.33, 3.4.22.34, 3.4.22.35, 3.4.22.37, 3.4.22.38, 3.4.22.39, 3.4.22.41, 3.4.22.42, 3.4.22.43, 3.4.22.44, 3.4.22.46, 3.4.22.47, 3.4.22.48, 3.4.22.50, 3.4.22.51, 3.4.22.52, 3.4.22.6, 3.4.22.67, 3.4.22.7, 3.4.22.8, 3.4.23.1, 3.4.23.12, 3.4.23.16, 3.4.23.18, 3.4.23.19, 3.4.23.2, 3.4.23.20, 3.4.23.21, 3.4.23.22, 3.4.23.23, 3.4.23.24, 3.4.23.25, 3.4.23.26, 3.4.23.28, 3.4.23.29, 3.4.23.3, 3.4.23.30, 3.4.23.31, 3.4.23.32, 3.4.23.34, 3.4.23.40, 3.4.23.41, 3.4.23.42, 3.4.23.44, 3.4.23.47, 3.4.23.49, 3.4.23.5, 3.4.24.1, 3.4.24.11, 3.4.24.12, 3.4.24.15, 3.4.24.17, 3.4.24.18, 3.4.24.20, 3.4.24.21, 3.4.24.22, 3.4.24.23, 3.4.24.24, 3.4.24.25, 3.4.24.26, 3.4.24.27, 3.4.24.28, 3.4.24.29, 3.4.24.30, 3.4.24.31, 3.4.24.33, 3.4.24.34, 3.4.24.35, 3.4.24.36, 3.4.24.37, 3.4.24.38, 3.4.24.39, 3.4.24.40, 3.4.24.41, 3.4.24.42, 3.4.24.43, 3.4.24.44, 3.4.24.45, 3.4.24.46, 3.4.24.47, 3.4.24.48, 3.4.24.49, 3.4.24.50, 3.4.24.51, 3.4.24.52, 3.4.24.53, 3.4.24.54, 3.4.24.6, 3.4.24.60, 3.4.24.61, 3.4.24.62, 3.4.24.63, 3.4.24.65, 3.4.24.66, 3.4.24.67, 3.4.24.69, 3.4.24.72, 3.4.24.73, 3.4.24.74, 3.4.24.78, 3.4.24.81, 3.4.24.83, 3.4.24.85, 3.4.25.1, 5.3.4.1
   protein polypeptide chain <=> a peptide  (intracellular)
   Genes: MetaCyc_GI50_694_MONOMER or MetaCyc_GI50_204_MONOMER or MetaCyc_GI50_2930_MONOMER or MetaCyc_GI50_55_MONOMER or MetaCyc_GI50_206_MONOMER or MetaCyc_GI50_2722_MONOMER

475. MNXR61739_i, EC 3.4.11.1, 3.4.11.14, 3.4.11.16, 3.4.11.9, 3.4.16.5, 3.4.17.1, 3.4.17.18, 3.4.17.19
   H2O + a peptide <=> an L-amino acid + a peptide  (intracellular)
   Genes: MetaCyc_GI50_2102_MONOMER

476. MNXR36926_i, EC 3.4.13.9
   L-proline + an L-amino acid <=> a dipeptide with proline at carboxy terminal + H2O  (intracellular)
   Genes: MetaCyc_GI50_3493_MONOMER

477. MNXR61807_i, EC 3.4.24.-, 3.4.24.55, 3.4.24.76, 3.4.24.77
   H2O + protein polypeptide chain <=> a peptide  (intracellular)
   Genes: MetaCyc_GI50_3144_MONOMER

478. MNXR61783_i, EC 3.4.21.83, 3.4.24.16, 3.4.24.70
   oligopeptide <=> a peptide  (intracellular)
   Genes: MetaCyc_GI50_1262_MONOMER

479. MNXR61809_i, EC 3.4.24.57
   H2O + a O-sialoglycoprotein <=> a peptide  (intracellular)
   Genes: MetaCyc_GI50_1171_MONOMER

480. MNXR62355_i, EC 2.4.1.129
   H(+) + a peptidoglycan dimer (tetrapeptide) + Undecaprenyl diphosphate <=> 2 N-acetylmuramoyl-L-alanyl-D-isoglutaminyl-N-(β-D-asparaginyl)-L-lysyl-D-alanine-diphosphoundecaprenyl-N-acetylglucosamine  (intracellular)
   Genes: MetaCyc_GI50_2661_MONOMER or MetaCyc_GI50_3281_MONOMER or MetaCyc_GI50_3425_MONOMER

481. MNXR63920_i, EC 2.4.1.129
   H(+) + a peptidoglycan dimer (meso-diaminopimelate containing) + Undecaprenyl diphosphate <=> 2 N-acetylmuramoyl-L-alanyl-D-glutamyl-meso-2,6-diaminopimelyl-D-alanyl-D-alanine-diphosphoundecaprenyl-N-acetylglucosamine  (intracellular)
   Genes: MetaCyc_GI50_83_MONOMER or MetaCyc_GI50_2661_MONOMER or MetaCyc_GI50_3281_MONOMER or MetaCyc_GI50_3425_MONOMER

482. D-glycero-beta-D-manno-heptose-7-phosphate aldose-ketose-isomerase (MNXR19002_i), EC 5.3.1.28
   sedoheptulose 7-phosphate(2-) <=> D-glycero-D-manno-heptose 7-phosphate  (intracellular)
   Genes: MetaCyc_GI50_544_MONOMER
   KEGG R09768

483. MNXR58824_i, EC 2.7.1.167
   H(+) + D-glycero-beta-D-manno-heptose 1,7-bisphosphate + ADP <=> D-glycero-D-manno-heptose 7-phosphate + ATP  (intracellular)
   Genes: MetaCyc_GI50_3108_MONOMER

484. MNXR19561_i, EC 2.7.10.1, 2.7.10.2
   H(+) + ADP + a protein-L-tyrosine phosphate <=> ATP + a [protein]-L-tyrosine  (intracellular)
   Genes: MetaCyc_GI50_2632_MONOMER or MetaCyc_GI50_1736_MONOMER or MetaCyc_GI50_2264_MONOMER

485. MNXR20666_i, EC 3.1.3.48
   H2O + a protein-L-tyrosine phosphate <=> a [protein]-L-tyrosine + phosphate  (intracellular)
   Genes: MetaCyc_GI50_1953_MONOMER or MetaCyc_GI50_2031_MONOMER or MetaCyc_GI50_1739_MONOMER

486. MNXR9565_i, EC 1.14.11.34
   H(+) + H2O + guanidine + (S)-1-pyrroline-5-carboxylate <=> H(+) + N(omega)-hydroxyarginine  (intracellular)

487. MNXR24324_i, EC 3.1.13.1
   AMP + RNase II substrate with no poly-A tail <=> RNase II poly-A substrate mRNA  (intracellular)
   Genes: MetaCyc_GI50_3086_MONOMER or MetaCyc_GI50_3226_MONOMER

488. MNXR24194_i, EC 5.99.1.-
   a DNA segment <=> a DNA segment in reverse orientation  (intracellular)
   Genes: MetaCyc_GI50_201_MONOMER

489. MNXR37344_i, EC 3.1.3.25
   H2O + myo-inositol monophosphate <=> myo-inositol + phosphate  (intracellular)
   Genes: MetaCyc_GI50_1170_MONOMER or MetaCyc_GI50_805_MONOMER or MetaCyc_GI50_2206_MONOMER

490. MNXR58022_i, EC 3.1.3.25
   H2O + 1D-myo-inositol 6-phosphate(2-) <=> myo-inositol + phosphate  (intracellular)
   Genes: MetaCyc_GI50_1170_MONOMER

491. MNXR62244_i, EC 3.1.3.25
   myo-inositol + phosphate <=> 1D-myo-inositol (5)-monophosphate + H2O  (intracellular)
   Genes: MetaCyc_GI50_1170_MONOMER

492. MNXR63326_i
   H2O + 1D-myo-inositol (2) monophosphate <=> myo-inositol + phosphate  (intracellular)

493. MNXR62606_i, EC 3.1.1.29
   H2O + Asn-tRNA(Asn) <=> 2 H(+) + L-asparagine zwitterion + tRNA(Asn)  (intracellular)
   Genes: MetaCyc_GI50_699_MONOMER

494. MNXR61873_i, EC 3.1.1.29
   H2O + N-substituted aminoacyl-tRNA <=> an N-substituted amino acid + polynucleotide  (intracellular)
   Genes: MetaCyc_GI50_699_MONOMER

495. L-Leucyl-tRNA:protein leucyltransferase (MNXR59540_i), EC 2.3.2.6
   Leu-tRNA(Leu) + protein polypeptide chain <=> L-leucyl-protein + polynucleotide  (intracellular)
   Genes: MetaCyc_GI50_2129_MONOMER
   KEGG R03813

496. MNXR24138_i, EC 4.2.99.18
   a DNA containing a apyrimidinic site <=> a damaged DNA pyrimidine  (intracellular)
   Genes: MetaCyc_GI50_602_MONOMER

497. MNXR20028_i, EC 4.2.99.18
   a 3'-terminal unsaturated sugar + a 5'-phosphopolynucleotide <=> a DNA containing abasic site  (intracellular)
   Genes: MetaCyc_GI50_602_MONOMER

498. MNXR20475_i, EC 2.7.1.95
   H(+) + a kanamycin-3-phosphate + ADP <=> kanamycins + ATP  (intracellular)
   Genes: MetaCyc_GI50_1145_MONOMER or MetaCyc_GI50_1668_MONOMER or MetaCyc_GI50_1743_MONOMER

499. MNXR14470_i, EC 3.2.1.-, 3.2.1.20, 3.2.1.3
   H2O + nigerose <=> 2 alpha-D-glucose  (intracellular)
   Genes: MetaCyc_GI50_3307_MONOMER

500. MNXR61972_i, EC 2.4.1.21
   ADP + alpha-D-glucose <=> ADP-D-glucose + alpha-D-glucose  (intracellular)
   Genes: MetaCyc_GI50_108_MONOMER

501. MNXR61734_i, EC 3.2.1.1, 3.2.1.98
   H2O + alpha-D-glucose <=> alpha-maltohexaose + alpha-D-glucose  (intracellular)
   Genes: MetaCyc_GI50_2977_MONOMER

502. MNXR61869_i, EC 3.2.1.1
   H2O + alpha-D-glucose <=> alpha-maltopentaose + alpha-D-glucose  (intracellular)
   Genes: MetaCyc_GI50_2977_MONOMER

503. MNXR22483_i, EC 2.4.1.25
   a long-linear glucan + alpha-D-glucose <=> a short glucan  (intracellular)
   Genes: MetaCyc_GI50_3022_MONOMER

504. MNXR22480_i, EC 3.2.1.1
   H2O + a long-linear glucan <=> a short glucan  (intracellular)
   Genes: MetaCyc_GI50_2977_MONOMER

505. MNXR62566_i, EC 2.4.1.25
   linear maltodextrin + alpha-D-glucose <=> linear maltodextrin + beta-maltose  (intracellular)
   Genes: MetaCyc_GI50_3022_MONOMER

506. MNXR63227_i, EC 3.2.1.68
   H2O + glycogen <=> linear maltodextrin  (intracellular)

507. MNXR61837_i, EC 5.4.99.15
   linear maltodextrin <=> a maltooligosyl-trehalose  (intracellular)

508. MNXR61690_i, EC 3.2.1.141
   alpha,alpha-trehalose + linear maltodextrin <=> a maltooligosyl-trehalose  (intracellular)
   Genes: MetaCyc_GI50_2977_MONOMER

509. MNXR62565_i, EC 3.2.1.-
   starch + H2O <=> D-glucopyranose + linear maltodextrin + beta-maltose  (intracellular)
   Genes: MetaCyc_GI50_2977_MONOMER

510. 1,4-alpha-D-Glucan:orthophosphate alpha-D-glucosyltransferase (MNXR59286_i), EC 2.4.1.1
   linear maltodextrin + phosphate <=> linear maltodextrin + alpha-D-glucose 1-phosphate(2-)  (intracellular)
   Genes: MetaCyc_GI50_1537_MONOMER or MetaCyc_GI50_2936_MONOMER
   KEGG R01821, R06050

511. MNXR37313_i
   beta-D-glucose 1-phosphate(2-) <=> alpha-D-glucose 1-phosphate(2-)  (intracellular)

512. MNXR61973_i, EC 2.4.1.1
   limit dextrin + alpha-D-glucose 1-phosphate(2-) <=> glycogen + phosphate  (intracellular)
   Genes: MetaCyc_GI50_1537_MONOMER or MetaCyc_GI50_2936_MONOMER

513. MNXR37145_i, EC 2.4.1.1
   alpha-maltotetraose + alpha-D-glucose 1-phosphate(2-) <=> glycogen + phosphate  (intracellular)
   Genes: MetaCyc_GI50_1537_MONOMER or MetaCyc_GI50_2936_MONOMER

514. MNXR37629_i, EC 2.4.1.1
   a long-linear glucan + phosphate <=> a long-linear glucan + alpha-D-glucose 1-phosphate(2-)  (intracellular)
   Genes: MetaCyc_GI50_1537_MONOMER or MetaCyc_GI50_2936_MONOMER

515. MNXR37560_i, EC 2.4.1.1
   a linear malto-oligosaccharide + phosphate <=> a linear malto-oligosaccharide + alpha-D-glucose 1-phosphate(2-)  (intracellular)
   Genes: MetaCyc_GI50_1537_MONOMER or MetaCyc_GI50_2936_MONOMER

516. MNXR37839_i, EC 2.4.1.1
   alpha-D-glucose 1-phosphate(2-) <=> a debranched limit dextrin + phosphate  (intracellular)
   Genes: MetaCyc_GI50_1537_MONOMER or MetaCyc_GI50_2936_MONOMER

517. MNXR19762_i, EC 3.2.1.33
   beta-D-glucose + a debranched limit dextrin <=> a limit dextrin with short branches + H2O  (intracellular)

518. MNXR63669_i, EC 2.4.1.25
   limit dextrin <=> a limit dextrin with short branches  (intracellular)
   Genes: MetaCyc_GI50_3022_MONOMER

519. MNXR63884_i, EC 3.2.1.33
   H2O + limit dextrin <=> alpha-maltotetraose + a debranched limit dextrin  (intracellular)

520. MNXR39730_i, EC 2.4.1.25
   beta-D-glucose + alpha-maltotetraose <=> alpha-maltotriose + beta-maltose  (intracellular)
   Genes: MetaCyc_GI50_3022_MONOMER

521. MNXR61672_i, EC 3.2.1.1
   starch + H2O <=> glucose + beta-maltose  (intracellular)
   Genes: MetaCyc_GI50_2977_MONOMER

522. MNXR39720_i, EC 3.2.1.20
   H2O + alpha-maltotriose <=> beta-maltose + alpha-D-glucose  (intracellular)

523. MNXR63885_i, EC 2.4.1.1
   phosphate + alpha-D-glucose <=> alpha-D-glucose 1-phosphate(2-) + alpha-D-glucose  (intracellular)
   Genes: MetaCyc_GI50_1537_MONOMER or MetaCyc_GI50_2936_MONOMER

524. MNXR39737_i, EC 2.4.1.1
   alpha-maltotriose + alpha-D-glucose 1-phosphate(2-) <=> alpha-maltotetraose + phosphate  (intracellular)
   Genes: MetaCyc_GI50_1537_MONOMER or MetaCyc_GI50_2936_MONOMER

525. D-Glucose-1-phosphate phosphohydrolase (MNXR33042_i), EC 3.1.3.10
   H2O + alpha-D-glucose 1-phosphate(2-) <=> D-glucopyranose + phosphate  (intracellular)
   KEGG R00304

526. MNXR62592_i, EC 2.4.1.25
   alpha-maltotriose + glucan <=> D-glucopyranose + glucan  (intracellular)
   Genes: MetaCyc_GI50_3022_MONOMER

527. MNXR49662_i, EC 3.2.1.4
   cellodextrin <=> cellulose + H2O  (intracellular)
   Genes: MetaCyc_GI50_3307_MONOMER

528. MNXR61838_i, EC 5.99.1.3
   ATP + double-stranded DNA <=> a negatively supercoiled DNA + ADP + phosphate  (intracellular)
   Genes: MetaCyc_GI50_3159_MONOMER or MetaCyc_GI50_3160_MONOMER

529. MNXR20040_i, EC 5.99.1.2
   a negatively supercoiled DNA <=> a relaxed DNA  (intracellular)
   Genes: MetaCyc_GI50_1486_MONOMER or MetaCyc_GI50_2795_MONOMER

530. MNXR61929_i, EC 4.1.99.3
   cyclobutadipyrimidine <=> DNA-Adjacent-Pyrimidines  (intracellular)
   Genes: MetaCyc_GI50_433_MONOMER

531. MNXR63859_i, EC 3.1.11.5
   double-stranded DNA <=> a 5'-phosphooligonucleotide  (intracellular)
   Genes: MetaCyc_GI50_389_MONOMER or MetaCyc_GI50_390_MONOMER or MetaCyc_GI50_388_MONOMER

532. MNXR49336_i, EC 5.2.1.8
   peptidylproline (ω = 180) <=> peptidylproline (ω = 0)  (intracellular)
   Genes: MetaCyc_GI50_194_MONOMER or MetaCyc_GI50_450_MONOMER or MetaCyc_GI50_692_MONOMER or MetaCyc_GI50_2068_MONOMER or MetaCyc_GI50_2494_MONOMER or MetaCyc_GI50_3258_MONOMER

533. MNXR24206_i, EC 2.7.7.-
   an insertion sequence element IS30 <=> an insertion sequence IS30 with integrated transposon  (intracellular)
   Genes: MetaCyc_GI50_1001_MONOMER or MetaCyc_GI50_1608_MONOMER

534. MNXR61487_i, EC 2.1.1.63
   a DNA containing 6-O-methylguanine + peptidyl-cysteine <=> DNA (without 6-O-methylguanine) + a protein-S-methyl-L-cysteine  (intracellular)
   Genes: MetaCyc_GI50_1896_MONOMER

535. MNXR63871_i
   ADP + single-stranded DNA + phosphate <=> a supercoiled duplex DNA + ATP  (intracellular)
   Genes: MetaCyc_GI50_657_MONOMER or MetaCyc_GI50_1869_MONOMER or MetaCyc_GI50_2517_MONOMER or MetaCyc_GI50_3186_MONOMER

536. Nomega,Nomega'-dimethyl-L-arginine dimethylamidohydrolase (MNXR7023_i), EC 3.5.3.18
   H2O + N(omega),N(omega)-dimethyl-L-arginine <=> L-citrulline zwitterion + dimethylaminium  (intracellular)
   Genes: MetaCyc_GI50_1858_MONOMER
   KEGG R02513

537. MNXR56429_i, EC 3.1.3.3
   H(+) + serine zwitterion + phosphate <=> H(+) + O-phosphonatooxyserine(2-) + H2O  (intracellular)
   Genes: MetaCyc_GI50_3082_MONOMER

538. MNXR22478_i, EC 3.2.1.1
   starch + H2O <=> a large-branched glucan  (intracellular)
   Genes: MetaCyc_GI50_2977_MONOMER

539. MNXR19655_i, EC 3.1.22.4
   DNA combined with exogenous DNA to form a recombinational junction <=> resolution of recombinational junction formation of two intact strands  (intracellular)
   Genes: MetaCyc_GI50_1832_MONOMER or MetaCyc_GI50_3566_MONOMER

540. MNXR2850_i, EC 5.3.1.12
   D-galacturonate <=> D-tagaturonate  (intracellular)

541. RXN-14026
   CMP + H2O <=> cytidine + phosphate  (intracellular)
   Genes: MetaCyc_GI50_579_MONOMER

542. MNXR36807_i, EC 2.6.1.50
   1-ammonio-1-deoxy-scyllo-inositol + 2-oxoglutaramate <=> L-glutamine zwitterion + 2D-2,3,5/4,6-pentahydroxycyclohexanone  (intracellular)
   Genes: MetaCyc_GI50_81_MONOMER

543. MNXR62102_i, EC 2.5.1.17
   ATP + cob(I)yrinate a,c-diamide <=> adenosylcob(III)yrinate a,c-diamide + triphosphate(4-)  (intracellular)
   Genes: MetaCyc_GI50_45_MONOMER

544. MNXR63890_i, EC 3.2.1.52
   N-acetyl-beta-D-glucosamine + 1,6-anhydro-N-acetyl-beta-muramate <=> N-acetyl-β-D-glucosamine(anhydrous)-N-acetylmuramate + H2O  (intracellular)
   Genes: MetaCyc_GI50_2991_MONOMER

545. MNXR24228_i, EC 3.5.1.28
   GlcNAc-1,6-anhMurNAc-L-Ala-γ-D-Glu-DAP-D-Ala + H2O <=> N-acetyl-β-D-glucosamine(anhydrous)-N-acetylmuramate + L-alanyl-gamma-D-glutamyl-meso-diaminopimelate-D-alanine  (intracellular)
   Genes: MetaCyc_GI50_2893_MONOMER

546. MNXR9339_i, EC 3.1.3.73
   H2O + adenosylcobalamin 5'-phosphate <=> adenosylcobalamin + phosphate  (intracellular)
   Genes: MetaCyc_GI50_1594_MONOMER

547. MNXR62415_i, EC 3.2.1.52
   H2O + an N-acetyl-D-galactosalaminyl-[glycoprotein] <=> Polysaccharide + N-acetyl-beta-D-galactosamine  (intracellular)
   Genes: MetaCyc_GI50_2991_MONOMER

548. MNXR62645_i, EC 3.2.1.52
   H2O + beta-D-GlcpNAc-(1->4)-beta-D-GlcpNAc-(1->4)-beta-D-GlcpNAc <=> N-acetyl-D-glucosamine + N,N'-diacetylchitobiose  (intracellular)
   Genes: MetaCyc_GI50_2991_MONOMER

549. MNXR61712_i, EC 3.2.1.52
   an N-acetyl-β-D-hexosaminide + H2O <=> an N-acetyl-β-D-hexosamine + A  (intracellular)
   Genes: MetaCyc_GI50_2991_MONOMER

550. MNXR20037_i, EC 5.3.3.14
   a cis-Δ3-decenoyl-[acp] <=> a trans-Δ2-decenoyl-[acp]  (intracellular)

551. RXN-14006
   S-methyl-5-thio-D-ribulose 1-phosphate(2-) <=> 1-methylthio-xylulose 5-phosphate: C6H11O7PS  (intracellular)

552. MNXR63873_i, EC 2.7.7.-
   single-stranded DNA <=> a short RNA Segment  (intracellular)
   Genes: MetaCyc_GI50_2506_MONOMER

553. MNXR20180_i, EC 1.3.8.1
   crotonoyl-CoA(4-) + a reduced electron-transfer flavoprotein <=> an oxidized electron-transfer flavoprotein + butanoyl-CoA  (intracellular)

554. MNXR24139_i, EC 3.2.2.23
   an AP(apurinic or apyrimidinic) site created by glycosylic bond cleavage <=> a damaged DNA (purine or pyrimidine)  (intracellular)
   Genes: MetaCyc_GI50_3411_MONOMER

555. MNXR63595_i, EC 2.7.7.63
   AMP + a [lipoyl-carrier protein] N6-lipoyl-L-lysine <=> lipoyl-AMP(1-) + lipoylprotein  (intracellular)
   Genes: MetaCyc_GI50_872_MONOMER

556. MNXR19648_i, EC 3.1.21.2
   an AP(apurinic or apyrimidinic) site created by glycosylic bond cleavage <=> AP site removed from DNA  (intracellular)
   Genes: MetaCyc_GI50_2919_MONOMER

557. MNXR11325_i, EC 2.7.8.26
   H(+) + GMP(3-) + adenosylcobalamin 5'-phosphate <=> adenosylcobinamide-GDP + alpha-ribazole 5'-phosphate(2-)  (intracellular)
   Genes: MetaCyc_GI50_2292_MONOMER

558. MNXR10991_i, EC 3.5.2.2
   H(+) + N-carbamoylglycine <=> hydantoin + H2O  (intracellular)
   Genes: MetaCyc_GI50_191_MONOMER or MetaCyc_GI50_804_MONOMER

559. MNXR2316_i, EC 6.3.3.2
   (6R)-5,10-methenyltetrahydrofolate + ADP + phosphate <=> (6S)-5-formyltetrahydrofolate(2-) + ATP  (intracellular)
   Genes: MetaCyc_GI50_718_MONOMER

560. D-arabinose-5-phosphate aldose-ketose-isomerase (MNXR300_i), EC 5.3.1.13
   D-arabinose 5-phosphate <=> D-ribulose 5-phosphate(2-)  (intracellular)
   Genes: MetaCyc_GI50_3279_MONOMER
   KEGG R01530

561. MNXR24087_i, EC 3.1.3.-
   H2O + a protein L-serine phosphate <=> a [protein]-L-serine + phosphate  (intracellular)
   Genes: MetaCyc_GI50_363_MONOMER

562. MNXR24216_i, EC 3.2.2.20
   3-methyladenine + a DNA containing a purinic site <=> a DNA with alkylated adenine + H2O  (intracellular)
   Genes: MetaCyc_GI50_2779_MONOMER

563. MNXR24190_i, EC 6.5.1.-
   a 3' half-tRNA molecule with a hydroxyl on its 5' end <=> a ligated tRNA  (intracellular)
   Genes: MetaCyc_GI50_2100_MONOMER

564. MNXR61951_i, EC 2.4.1.-
   H(+) + dTDP + alpha-D-FucNAc4-(1->4)-beta-D-ManNAcA-(1->4)-D-GlcNAc-undecaprenyl diphosphate <=> beta-D-ManNAcA-(1->4)-alpha-D-GlcNAc-1-diphospho-ditrans,octacis-undecaprenol + dTDP-4-acetamido-4,6-dideoxy-D-galactose  (intracellular)

565. BIOMASS_REACTION
   glycine + L-tyrosine zwitterion + L-aspartate(1-) + L-lysinium(1+) + L-threonine zwitterion + L-isoleucine zwitterion + L-leucine zwitterion + L-valine zwitterion + L-argininium(1+) + L-asparagine zwitterion + glutamate(1-) + L-glutamine zwitterion + L-proline + L-histidine zwitterion + L-alanine zwitterion + L-serine + L-cysteine zwitterion + L-methionine zwitterion + L-phenylalanine + L-tryptophan zwitterion + AMP + GMP(3-) + CMP + UMP(2-) + dAMP + dGMP(2-) + dCMP(2-) + dTMP + glycogen + ATP => ADP + phosphate + biomass  (biomass)

566. ATP:protein phosphotransferase (MNXR59119_i), EC 2.7.1.13, 2.7.11.1, 2.7.11.10, 2.7.11.11, 2.7.11.12, 2.7.11.13, 2.7.11.17, 2.7.11.21, 2.7.11.22, 2.7.11.24, 2.7.11.25, 2.7.11.30, 2.7.11.8, 2.7.11.9, 2.7.12.1, 2.7.12.2
   ATP + protein polypeptide chain <=> a phosphoprotein + ADP  (intracellular)
   Genes: MetaCyc_GI50_1286_MONOMER or MetaCyc_GI50_1303_MONOMER or MetaCyc_GI50_2115_MONOMER or MetaCyc_GI50_2753_MONOMER or MetaCyc_GI50_448_MONOMER or MetaCyc_GI50_2282_MONOMER
   KEGG R00162

567. Phosphoprotein phosphohydrolase (MNXR59120_i), EC 3.1.3.16
   H2O + a phosphoprotein <=> protein polypeptide chain + phosphate  (intracellular)
   Genes: MetaCyc_GI50_2031_MONOMER
   KEGG R00164

568. MNXR61880_i, EC 2.3.2.8
   protein polypeptide chain + Arg-tRNA(Arg) <=> tRNA(Arg) + a [protein]-L-arginine  (intracellular)
   Genes: MetaCyc_GI50_556_MONOMER

569. MNXR61518_i, EC 2.4.1.109
   a dolichyl β-D-mannosyl phosphate + protein polypeptide chain <=> a dolichyl phosphate + an O-D-mannosyl-protein  (intracellular)
   Genes: MetaCyc_GI50_3172_MONOMER

570. MNXR24798_i, EC 2.7.8.12
   a prenyl-P-P-GlcNAc-ManNAc-P-Gro-(P-Gro)n + CDP-glycerol(2-) <=> a prenyl-P-P-GlcNAc-ManNAc-P-Gro-(P-Gro)n + CMP  (intracellular)
   Genes: MetaCyc_GI50_115_MONOMER

571. MNXR63367_i, EC 2.4.1.11
   a glucosylated glycogenin + UDP <=> a glucosylated glycogenin + UDP-D-glucose(2-)  (intracellular)
   Genes: MetaCyc_GI50_108_MONOMER